One subsystem of Path2Models BMID000000140575, a genome-scale metabolic model of Cryptobacterium curtum (strain ATCC 700683 / DSM 15641 / 12-3): 1 reaction and 4 genes.
The model assigns no subsystems; reactions are grouped by the KEGG pathway of their KEGG reaction, so a group may be only a fragment of its pathway. Arrows are two-way because the pipeline did not curate directions.

1. Acetyl-CoA:carbon-dioxide ligase (ADP-forming), EC 6.4.1.2
   H(+) + malonyl-CoA(5-) + ADP + phosphate ⇌ acetyl-CoA(4-) + ATP + bicarbonate  (intracellular)
   Genes: Ccur_01970 or Ccur_01980 or Ccur_05230 or Ccur_11100

Genes: Ccur_01970, Ccur_01980, Ccur_05230, Ccur_11100

Subsystem: Tetracycline biosynthesis